Skeletal Muscle ['T3(81360)'] (ACabbia/tissueModels-distance): Keratan sulfate degradation
Organism: an organism or community that the file does not name
60 reactions and 10 genes.
The model file names no subsystems; reactions are grouped by the subsystem or pathway that their identifiers have in BiGG, VMH, KEGG or MetaCyc, so a group may be only a fragment of its pathway.

- water + keratan sulfate I => L-fucose + keratan sulfate I, degradation product 1 in the lysosome. alpha-fucosidase, lysosomal, encoded by HGNC:4006.
- water + keratan sulfate I, degradation product 1 => protein-linked asparagine residue (N-glycosylation site) + keratan sulfate I, degradation product 2 in the lysosome. glycosylasparaginase, lysosomal, encoded by HGNC:318.
- water + keratan sulfate I, degradation product 2 => aldehydo-N-acetyl-D-glucosamine + keratan sulfate I, degradation product 3 in the lysosome. endo-beta-N-acetylglucosaminidase, lysosomal, no gene assigned.
- water + keratan sulfate I, degradation product 3 => N-acetylneuraminate + keratan sulfate I, degradation product 4 in the lysosome. sialidase, lysosomal, encoded by HGNC:4122 and HGNC:4298 and HGNC:7758 and HGNC:9251.
- water + keratan sulfate I, degradation product 4 <=> proton + keratan sulfate I, degradation product 5 + sulfate in the lysosome. galactose-6-sulfate sulfatase, lysosomal, encoded by HGNC:4122 and HGNC:4298 and HGNC:7758 and HGNC:9251.
- 2 water + keratan sulfate I, degradation product 5 => 2 D-galactose + keratan sulfate I, degradation product 6 in the lysosome. beta-galactosidase, lysosomal, encoded by (HGNC:4122 and HGNC:4298 and HGNC:7758 and HGNC:9251) or (HGNC:4298 and HGNC:9251).
- water + keratan sulfate I, degradation product 6 <=> proton + keratan sulfate I, degradation product 7 + sulfate in the lysosome. N-acetylglucosamine-6-sulfatase, lysosomal, encoded by HGNC:4422.
- 2 water + keratan sulfate I, degradation product 7 => 2 aldehydo-N-acetyl-D-glucosamine + keratan sulfate I, degradation product 8 in the lysosome. beta-N-acetylhexosaminidase, lysosomal, encoded by (HGNC:4878 and HGNC:4879) or HGNC:4878 or HGNC:4879.
- water + keratan sulfate I, degradation product 8 => D-galactose + keratan sulfate I, degradation product 9 in the lysosome. beta-galactosidase, lysosomal, encoded by (HGNC:4122 and HGNC:4298 and HGNC:7758 and HGNC:9251) or (HGNC:4298 and HGNC:9251).
- water + keratan sulfate I, degradation product 9 <=> proton + keratan sulfate I, degradation product 10 + sulfate in the lysosome. N-acetylglucosamine-6-sulfatase, lysosomal, encoded by HGNC:4422.
- water + keratan sulfate I, degradation product 10 => aldehydo-N-acetyl-D-glucosamine + keratan sulfate I, degradation product 11 in the lysosome. beta-N-acetylhexosaminidase, lysosomal, encoded by (HGNC:4878 and HGNC:4879) or HGNC:4878 or HGNC:4879.
- water + keratan sulfate I, degradation product 11 => D-galactose + keratan sulfate I, degradation product 12 in the lysosome. beta-galactosidase, lysosomal, encoded by (HGNC:4122 and HGNC:4298 and HGNC:7758 and HGNC:9251) or (HGNC:4298 and HGNC:9251).
- water + keratan sulfate I, degradation product 12 <=> proton + keratan sulfate I, degradation product 13 + sulfate in the lysosome. N-acetylglucosamine-6-sulfatase, lysosomal, encoded by HGNC:4422.
- water + keratan sulfate I, degradation product 13 => aldehydo-N-acetyl-D-glucosamine + keratan sulfate I, degradation product 14 in the lysosome. beta-N-acetylhexosaminidase, lysosomal, encoded by (HGNC:4878 and HGNC:4879) or HGNC:4878 or HGNC:4879.
- water + keratan sulfate I, degradation product 14 => D-galactose + keratan sulfate I, degradation product 15 in the lysosome. beta-galactosidase, lysosomal, encoded by (HGNC:4122 and HGNC:4298 and HGNC:7758 and HGNC:9251) or (HGNC:4298 and HGNC:9251).
- water + keratan sulfate I, degradation product 15 <=> proton + keratan sulfate I, degradation product 16 + sulfate in the lysosome. N-acetylglucosamine-6-sulfatase, lysosomal, encoded by HGNC:4422.
- water + keratan sulfate I, degradation product 16 => aldehydo-N-acetyl-D-glucosamine + keratan sulfate I, degradation product 17 in the lysosome. beta-N-acetylhexosaminidase, lysosomal, encoded by (HGNC:4878 and HGNC:4879) or HGNC:4878 or HGNC:4879.
- water + keratan sulfate I, degradation product 17 => D-galactose + keratan sulfate I, degradation product 18 in the lysosome. beta-galactosidase, lysosomal, encoded by (HGNC:4122 and HGNC:4298 and HGNC:7758 and HGNC:9251) or (HGNC:4298 and HGNC:9251).
- water + keratan sulfate I, degradation product 18 <=> proton + keratan sulfate I, degradation product 19 + sulfate in the lysosome. N-acetylglucosamine-6-sulfatase, lysosomal, encoded by HGNC:4422.
- water + keratan sulfate I, degradation product 19 => aldehydo-N-acetyl-D-glucosamine + keratan sulfate I, degradation product 20 in the lysosome. beta-N-acetylhexosaminidase, lysosomal, encoded by (HGNC:4878 and HGNC:4879) or HGNC:4878 or HGNC:4879.
- water + keratan sulfate I, degradation product 20 => D-galactose + keratan sulfate I, degradation product 21 in the lysosome. beta-galactosidase, lysosomal, encoded by (HGNC:4122 and HGNC:4298 and HGNC:7758 and HGNC:9251) or (HGNC:4298 and HGNC:9251).
- water + keratan sulfate I, degradation product 21 <=> proton + keratan sulfate I, degradation product 22 + sulfate in the lysosome. N-acetylglucosamine-6-sulfatase, lysosomal, encoded by HGNC:4422.
- water + keratan sulfate I, degradation product 22 => aldehydo-N-acetyl-D-glucosamine + keratan sulfate I, degradation product 23 in the lysosome. beta-N-acetylhexosaminidase, lysosomal, encoded by (HGNC:4878 and HGNC:4879) or HGNC:4878 or HGNC:4879.
- water + keratan sulfate I, degradation product 23 => D-galactose + keratan sulfate I, degradation product 24 in the lysosome. beta-galactosidase, lysosomal, encoded by (HGNC:4122 and HGNC:4298 and HGNC:7758 and HGNC:9251) or (HGNC:4298 and HGNC:9251).
- water + keratan sulfate I, degradation product 24 <=> proton + keratan sulfate I, degradation product 25 + sulfate in the lysosome. N-acetylglucosamine-6-sulfatase, lysosomal, encoded by HGNC:4422.
- water + keratan sulfate I, degradation product 25 => aldehydo-N-acetyl-D-glucosamine + keratan sulfate I, degradation product 26 in the lysosome. beta-N-acetylhexosaminidase, lysosomal, encoded by (HGNC:4878 and HGNC:4879) or HGNC:4878 or HGNC:4879.
- water + keratan sulfate I, degradation product 26 => D-galactose + keratan sulfate I, degradation product 27 in the lysosome. beta-galactosidase, lysosomal, encoded by (HGNC:4122 and HGNC:4298 and HGNC:7758 and HGNC:9251) or (HGNC:4298 and HGNC:9251).
- water + keratan sulfate I, degradation product 27 <=> proton + keratan sulfate I, degradation product 28 + sulfate in the lysosome. N-acetylglucosamine-6-sulfatase, lysosomal, encoded by HGNC:4422.
- water + keratan sulfate I, degradation product 28 => aldehydo-N-acetyl-D-glucosamine + keratan sulfate I, degradation product 29 in the lysosome. beta-N-acetylhexosaminidase, lysosomal, encoded by (HGNC:4878 and HGNC:4879) or HGNC:4878 or HGNC:4879.
- water + keratan sulfate I, degradation product 29 => D-galactose + keratan sulfate I, degradation product 30 in the lysosome. beta-galactosidase, lysosomal, encoded by (HGNC:4122 and HGNC:4298 and HGNC:7758 and HGNC:9251) or (HGNC:4298 and HGNC:9251).
- water + keratan sulfate I, degradation product 30 <=> proton + keratan sulfate I, degradation product 31 + sulfate in the lysosome. N-acetylglucosamine-6-sulfatase, lysosomal, encoded by HGNC:4422.
- water + keratan sulfate I, degradation product 31 => aldehydo-N-acetyl-D-glucosamine + keratan sulfate I, degradation product 32 in the lysosome. beta-N-acetylhexosaminidase, lysosomal, encoded by (HGNC:4878 and HGNC:4879) or HGNC:4878 or HGNC:4879.
- water + keratan sulfate I, degradation product 32 => D-galactose + keratan sulfate I, degradation product 33 in the lysosome. beta-galactosidase, lysosomal, encoded by (HGNC:4122 and HGNC:4298 and HGNC:7758 and HGNC:9251) or (HGNC:4298 and HGNC:9251).
- water + keratan sulfate I, degradation product 33 <=> proton + keratan sulfate I, degradation product 34 + sulfate in the lysosome. N-acetylglucosamine-6-sulfatase, lysosomal, encoded by HGNC:4422.
- water + keratan sulfate I, degradation product 34 => aldehydo-N-acetyl-D-glucosamine + keratan sulfate I, degradation product 35 in the lysosome. beta-N-acetylhexosaminidase, lysosomal, encoded by (HGNC:4878 and HGNC:4879) or HGNC:4878 or HGNC:4879.
- water + keratan sulfate I, degradation product 35 => D-galactose + keratan sulfate I, degradation product 36 in the lysosome. beta-galactosidase, lysosomal, encoded by (HGNC:4122 and HGNC:4298 and HGNC:7758 and HGNC:9251) or (HGNC:4298 and HGNC:9251).
- water + keratan sulfate I, degradation product 36 <=> proton + keratan sulfate I, degradation product 37 + sulfate in the lysosome. N-acetylglucosamine-6-sulfatase, lysosomal, encoded by HGNC:4422.
- water + keratan sulfate I, degradation product 37 => aldehydo-N-acetyl-D-glucosamine + keratan sulfate I, degradation product 38 in the lysosome. beta-N-acetylhexosaminidase, lysosomal, encoded by (HGNC:4878 and HGNC:4879) or HGNC:4878 or HGNC:4879.
- water + keratan sulfate I, degradation product 38 => D-galactose + keratan sulfate I, degradation product 39 in the lysosome. beta-galactosidase, lysosomal, encoded by (HGNC:4122 and HGNC:4298 and HGNC:7758 and HGNC:9251) or (HGNC:4298 and HGNC:9251).
- water + keratan sulfate I, degradation product 39 => aldehydo-N-acetyl-D-glucosamine + keratan sulfate I, degradation product 40 in the lysosome. beta-N-acetylhexosaminidase, lysosomal, encoded by (HGNC:4878 and HGNC:4879) or HGNC:4878 or HGNC:4879.
- water + keratan sulfate I, degradation product 40 => D-galactose + keratan sulfate I, degradation product 41 in the lysosome. beta-galactosidase, lysosomal, encoded by (HGNC:4122 and HGNC:4298 and HGNC:7758 and HGNC:9251) or (HGNC:4298 and HGNC:9251).
- water + keratan sulfate I, degradation product 41 => aldehydo-N-acetyl-D-glucosamine + (alpha-D-mannosyl)2-beta-D-mannosyl-N-acetylglucosamine in the lysosome. beta-N-acetylhexosaminidase, lysosomal, encoded by (HGNC:4878 and HGNC:4879) or HGNC:4878 or HGNC:4879.
- water + keratan sulfate II (core 2-linked), degradation product 1 <=> proton + keratan sulfate II (core 2-linked), degradation product 2 + sulfate in the lysosome. galactose-6-sulfate sulfatase, lysosomal, encoded by HGNC:4122 and HGNC:4298 and HGNC:7758 and HGNC:9251.
- 2 water + keratan sulfate II (core 2-linked), degradation product 2 => 2 D-galactose + keratan sulfate II (core 2-linked), degradation product 3 in the lysosome. beta-galactosidase, lysosomal, encoded by (HGNC:4122 and HGNC:4298 and HGNC:7758 and HGNC:9251) or (HGNC:4298 and HGNC:9251).
- water + keratan sulfate II (core 2-linked), degradation product 3 <=> proton + keratan sulfate II (core 2-linked), degradation product 4 + sulfate in the lysosome. N-acetylglucosamine-6-sulfatase, lysosomal, encoded by HGNC:4422.
- water + keratan sulfate II (core 2-linked), degradation product 4 => aldehydo-N-acetyl-D-glucosamine + keratan sulfate II (core 2-linked), degradation product 5 in the lysosome. beta-N-acetylhexosaminidase, lysosomal, encoded by (HGNC:4878 and HGNC:4879) or HGNC:4878 or HGNC:4879.
- water + keratan sulfate II (core 2-linked), degradation product 5 => D-galactose + keratan sulfate II (core 2-linked), degradation product 6 in the lysosome. beta-galactosidase, lysosomal, encoded by (HGNC:4122 and HGNC:4298 and HGNC:7758 and HGNC:9251) or (HGNC:4298 and HGNC:9251).
- water + keratan sulfate II (core 2-linked), degradation product 6 <=> proton + keratan sulfate II (core 2-linked), degradation product 7 + sulfate in the lysosome. N-acetylglucosamine-6-sulfatase, lysosomal, encoded by HGNC:4422.
- water + keratan sulfate II (core 2-linked), degradation product 7 => aldehydo-N-acetyl-D-glucosamine + keratan sulfate II (core 2-linked), degradation product 8 in the lysosome. beta-N-acetylhexosaminidase, lysosomal, encoded by (HGNC:4878 and HGNC:4879) or HGNC:4878 or HGNC:4879.
- water + keratan sulfate II (core 2-linked), degradation product 8 => D-galactose + keratan sulfate II (core 2-linked), degradation product 9 in the lysosome. beta-galactosidase, lysosomal, encoded by (HGNC:4122 and HGNC:4298 and HGNC:7758 and HGNC:9251) or (HGNC:4298 and HGNC:9251).
- water + keratan sulfate II (core 2-linked), degradation product 9 => aldehydo-N-acetyl-D-glucosamine + F1alpha in the lysosome. beta-N-acetylhexosaminidase, lysosomal, encoded by (HGNC:4878 and HGNC:4879) or HGNC:4878 or HGNC:4879.
- F1alpha + water => Core 6 + D-galactose in the lysosome. beta-galactosidase, lysosomal, encoded by (HGNC:4122 and HGNC:4298 and HGNC:7758 and HGNC:9251) or (HGNC:4298 and HGNC:9251).
- Core 6 + water => Tn antigen + aldehydo-N-acetyl-D-glucosamine in the lysosome. N-acetylglucosaminidase, lysosomal, no gene assigned.
- 0.2 Tn antigen + proton + UDP(3-) => protein-linked serine or threonine residue (O-glycosylation site) + UDP-N-acetyl-D-galactosamine(2-) in the lysosome. N-acetylgalactosaminidase, alpha-, encoded by HGNC:7631.
- water + keratan sulfate II (core 4-linked), degradation product 1 <=> proton + keratan sulfate II (core 4-linked), degradation product 2 + sulfate in the lysosome. galactose-6-sulfate sulfatase, lysosomal, encoded by HGNC:4122 and HGNC:4298 and HGNC:7758 and HGNC:9251.
- 2 water + keratan sulfate II (core 4-linked), degradation product 2 => 2 D-galactose + keratan sulfate II (core 4-linked), degradation product 3 in the lysosome. beta-galactosidase, lysosomal, encoded by (HGNC:4122 and HGNC:4298 and HGNC:7758 and HGNC:9251) or (HGNC:4298 and HGNC:9251).
- water + keratan sulfate II (core 4-linked), degradation product 3 <=> proton + keratan sulfate II (core 4-linked), degradation product 4 + sulfate in the lysosome. N-acetylglucosamine-6-sulfatase, lysosomal, encoded by HGNC:4422.
- 2 water + keratan sulfate II (core 4-linked), degradation product 4 => 2 aldehydo-N-acetyl-D-glucosamine + keratan sulfate II (core 2-linked), degradation product 5 in the lysosome. beta-N-acetylhexosaminidase, lysosomal, encoded by (HGNC:4878 and HGNC:4879) or HGNC:4878 or HGNC:4879.
- water + keratan sulfate II (core 2-linked) => N-acetylneuraminate + keratan sulfate II (core 2-linked), degradation product 1 in the lysosome. sialidase, lysosomal, encoded by HGNC:4122 and HGNC:4298 and HGNC:7758 and HGNC:9251.
- water + keratan sulfate II (core 4-linked) => N-acetylneuraminate + keratan sulfate II (core 4-linked), degradation product 1 in the lysosome. sialidase, lysosomal, encoded by HGNC:4122 and HGNC:4298 and HGNC:7758 and HGNC:9251.